Fatty acid elongation in Mitsuokella jalaludinii
Subsystem of 187979.0 (lanl/friendlyNets), a genome-scale metabolic model of Mitsuokella jalaludinii. It holds 6 reactions and 1 gene.
The model file names no subsystems; reactions are grouped by the subsystem or pathway that their identifiers have in BiGG, VMH, KEGG or MetaCyc, so a group may be only a fragment of its pathway.

reaction | equation | compartment | EC | gene rule | PMID
rxn03248_c0: Hexanoyl-CoA:acetyl-CoA C-acyltransferase | Hexanoyl-CoA + Acetyl-CoA <=> 3-Oxooctanoyl-CoA + CoA | cytosol | 2.3.1.16 | WP_270528876.1 | -
rxn02680_c0: Octanoyl-CoA:acetyl-CoA C-acyltransferase | Octanoyl-CoA + Acetyl-CoA <=> 3-Oxodecanoyl-CoA + CoA | cytosol | 2.3.1.16 | WP_270528876.1 or WP_270528876.1 | -
rxn02804_c0: myristoyl-CoA:acetylCoA C-myristoyltransferase | Myristoyl-CoA + Acetyl-CoA <=> 3-Oxopalmitoyl-CoA + CoA | cytosol | 2.3.1.155, 2.3.1.16 | WP_270528876.1 | -
rxn03243_c0: Decanoyl-CoA:acetyl-CoA C-acyltransferase | Decanoyl-CoA + Acetyl-CoA <=> 3-Oxododecanoyl-CoA + CoA | cytosol | 2.3.1.16 | WP_270528876.1 or WP_270528876.1 | -
rxn00874_c0: butanoyl-CoA:acetyl-CoA C-butanoyltransferase | Butyryl-CoA + Acetyl-CoA <=> 3-Oxohexanoyl-CoA + CoA | cytosol | 2.3.1.16, 2.3.1.9 | WP_270528876.1 or WP_270528876.1 | -
rxn06510_c0: Lauroyl-CoA:acetyl-CoA C-acyltransferase | Lauroyl-CoA + Acetyl-CoA <=> 3-Oxotetradecanoyl-CoA + CoA | cytosol | 2.3.1.16 | WP_270528876.1 or WP_270528876.1 | -